Cofactor and Prosthetic Group Biosynthesis in an organism or community that the file does not name
Subsystem of SRR9222417.asm1 (Gibbons-Lab/2021_microbiome_course_data), a genome-scale metabolic model of an organism or community that the file does not name. It holds 103 reactions and 86 genes.
The model file names no subsystems; reactions are grouped by the subsystem or pathway that their identifiers have in BiGG, VMH, KEGG or MetaCyc, so a group may be only a fragment of its pathway.

1. P-aminobenzoyl-glutamate hydrolase
   4-aminobenzoyl-glutamate + H2O ⇌ 4-Aminobenzoate + L-Glutamate  (cytosol)
   Genes: k141_0_142 and k141_91_209

2. Dihydropteroate synthase, EC 2.5.1.15
   4-Aminobenzoate + 6-hydroxymethyl-dihydropterin pyrophosphate → Dihydropteroate + Diphosphate  (cytosol)
   Genes: k141_19_93

3. Dihydrofolate synthase, EC 6.3.2.12, 6.3.2.17
   ATP + Dihydropteroate + L-Glutamate → ADP + 7,8-Dihydrofolate + H+ + Phosphate  (cytosol)
   Genes: k141_60_5

4. Dihydrofolate reductase, EC 1.5.1.3
   7,8-Dihydrofolate + H+ + Nicotinamide adenine dinucleotide phosphate - reduced ⇌ Nicotinamide adenine dinucleotide phosphate + 5,6,7,8-Tetrahydrofolate  (cytosol)
   Genes: k141_19_50 or k141_19_93 or k141_83_77 or k141_83_78 or k141_91_228

5. Glutamyl-tRNA synthetase, EC 6.1.1.17, 6.1.1.24
   ATP + L-Glutamate + TRNA (Glu) → AMP + L-Glutamyl-tRNA(Glu) + Diphosphate  (cytosol)
   Genes: k141_4_5 or k141_91_11

6. Glutamyl-tRNA reductase, EC 1.2.1.70
   L-Glutamyl-tRNA(Glu) + H+ + Nicotinamide adenine dinucleotide phosphate - reduced → L-Glutamate 1-semialdehyde + Nicotinamide adenine dinucleotide phosphate + TRNA (Glu)  (cytosol)
   Genes: k141_8_150

7. Glutamate-1-semialdehyde aminotransferase, EC 5.4.3.8
   L-Glutamate 1-semialdehyde ⇌ 5-Amino-4-oxopentanoate  (cytosol)
   Genes: k141_8_149

8. Porphobilinogen synthase, EC 4.2.1.24
   2 5-Amino-4-oxopentanoate → 2 H2O + H+ + Porphobilinogen  (cytosol)
   Genes: k141_8_145

9. Hydroxymethylbilane synthase, EC 2.5.1.61, 4.3.1.8
   H2O + 4 Porphobilinogen → Hydroxymethylbilane + 4 Ammonium  (cytosol)
   Genes: k141_8_147

10. Uroporphyrinogen-III synthase, EC 4.2.1.75
   Hydroxymethylbilane → H2O + Uroporphyrinogen III  (cytosol)
   Genes: k141_8_146

11. Uroporphyrinogen methyltransferase, EC 2.1.1.107
   2 S-Adenosyl-L-methionine + Uroporphyrinogen III → 2 S-Adenosyl-L-homocysteine + Dihydrosirohydrochlorin + H+  (cytosol)
   Genes: k141_8_146 or (k141_8_144 and k141_8_146)

12. Sirohydrochlorin dehydrogenase (NAD), EC 1.3.1.76
   Dihydrosirohydrochlorin + Nicotinamide adenine dinucleotide → H+ + Nicotinamide adenine dinucleotide - reduced + Sirohydrochlorin  (cytosol)
   Genes: k141_8_144 or k141_8_146 or (k141_8_144 and k141_8_146)

13. Sirohydrochlorin ferrochelatase, EC 4.99.1.4
   Fe2+ + Sirohydrochlorin → 3 H+ + Siroheme  (cytosol)
   Genes: k141_8_144 or k141_8_146 or (k141_8_144 and k141_8_146)

14. Uroporphyrinogen decarboxylase (uroporphyrinogen III), EC 4.1.1.37
   4 H+ + Uroporphyrinogen III → 4 CO2 + Coproporphyrinogen III  (cytosol)

15. Coproporphyrinogen oxidase (O2 required), EC 1.3.3.3
   Coproporphyrinogen III + 2 H+ + O2 → 2 CO2 + 2 H2O + Protoporphyrinogen IX  (cytosol)
   Genes: k141_0_117 or k141_65_25

16. Oxygen Independent coproporphyrinogen-III oxidase, EC 1.3.98.3, 1.3.99.22
   2 S-Adenosyl-L-methionine + Coproporphyrinogen III → 2 CO2 + 2 5'-Deoxyadenosine + 2 L-Methionine + Protoporphyrinogen IX  (cytosol)
   Genes: k141_0_117 or k141_65_25

17. 5'-deoxyadenosine nuclosidase
   5'-Deoxyadenosine + H2O → 5'-deoxyribose + Adenine  (cytosol)
   Genes: k141_88_65

18. Pyridoxal 5-phosphate synthase, EC 4.3.3.6
   Glyceraldehyde 3-phosphate + L-Glutamine + D-Ribulose 5-phosphate ⇌ L-Glutamate + 3 H2O + H+ + Phosphate + Pyridoxal 5'-phosphate  (cytosol)
   Genes: k141_75_4 or (k141_75_4 and k141_75_5)

19. D-alanine transaminase
   D-Alanine + Pyridoxal 5'-phosphate → Pyridoxamine 5'-phosphate + Pyruvate  (cytosol)
   Genes: k141_52_13

20. Hypothetical enyme, EC 3.1.3.74
   H2O + Pyridoxamine 5'-phosphate → Phosphate + Pyridoxamine  (cytosol)

21. 1-deoxy-D-xylulose 5-phosphate synthase, EC 2.2.1.7
   Glyceraldehyde 3-phosphate + H+ + Pyruvate → CO2 + 1-deoxy-D-xylulose 5-phosphate  (cytosol)
   Genes: k141_19_77 or k141_35_66

22. 1-deoxy-D-xylulose reductoisomerase, EC 1.1.1.267
   1-deoxy-D-xylulose 5-phosphate + H+ + Nicotinamide adenine dinucleotide phosphate - reduced → 2-C-methyl-D-erythritol 4-phosphate + Nicotinamide adenine dinucleotide phosphate  (cytosol)
   Genes: k141_68_21

23. 2-C-methyl-D-erythritol 4-phosphate cytidylyltransferase, EC 2.7.7.60
   2-C-methyl-D-erythritol 4-phosphate + CTP + H+ → 4-(cytidine 5'-diphospho)-2-C-methyl-D-erythritol + Diphosphate  (cytosol)
   Genes: k141_91_4 or k141_91_9

24. 4-(cytidine 5'-diphospho)-2-C-methyl-D-erythritol kinase, EC 2.7.1.148
   4-(cytidine 5'-diphospho)-2-C-methyl-D-erythritol + ATP → 2-phospho-4-(cytidine 5'-diphospho)-2-C-methyl-D-erythritol + ADP + H+  (cytosol)
   Genes: k141_46_67

25. 2-C-methyl-D-erythritol 2,4-cyclodiphosphate synthase, EC 4.6.1.12
   2-phospho-4-(cytidine 5'-diphospho)-2-C-methyl-D-erythritol → 2-C-methyl-D-erythritol 2,4-cyclodiphosphate + CMP  (cytosol)
   Genes: k141_91_9

26. 2C-methyl-D-erythritol 2,4 cyclodiphosphate dehydratase
   2-C-methyl-D-erythritol 2,4-cyclodiphosphate + Nicotinamide adenine dinucleotide - reduced → 1-hydroxy-2-methyl-2-(E)-butenyl 4-diphosphate + H2O + Nicotinamide adenine dinucleotide  (cytosol)
   Genes: k141_8_60

27. 1-hydroxy-2-methyl-2-(E)-butenyl 4-diphosphate reductase (dmpp), EC 1.17.1.2
   1-hydroxy-2-methyl-2-(E)-butenyl 4-diphosphate + H+ + Nicotinamide adenine dinucleotide - reduced → Dimethylallyl diphosphate + H2O + Nicotinamide adenine dinucleotide  (cytosol)
   Genes: k141_83_102 or k141_8_66

28. Dimethylallyltranstransferase, EC 2.5.1.1
   Dimethylallyl diphosphate + Isopentenyl diphosphate → Geranyl diphosphate + Diphosphate  (cytosol)
   Genes: k141_12_19 or k141_35_67

29. Geranyltranstransferase, EC 2.5.1.10
   Geranyl diphosphate + Isopentenyl diphosphate → Farnesyl diphosphate + Diphosphate  (cytosol)
   Genes: k141_12_19 or k141_35_67 or k141_68_19

30. Octaprenyl pyrophosphate synthase, EC 2.5.1.90
   Farnesyl diphosphate + 5 Isopentenyl diphosphate → All-trans-Octaprenyl diphosphate + 5 Diphosphate  (cytosol)
   Genes: k141_12_19

31. 1,4-dihydroxy-2-naphthoate octaprenyltransferase
   1,4-Dihydroxy-2-naphthoate + All-trans-Octaprenyl diphosphate → 2-Demethylmenaquinone 8 + CO2 + H+ + Diphosphate  (cytosol)

32. 1,4-dihydroxy-2-naphthoate octaprenyltransferase, EC 2.5.1.74
   1,4-Dihydroxy-2-naphthoate + H+ + All-trans-Octaprenyl diphosphate → 2-Demethylmenaquinol 8 + CO2 + Diphosphate  (cytosol)
   Genes: k141_19_32 and k141_19_33

33. S-adenosylmethione:2-demthylmenaquinole methyltransferase (menaquinone 8), EC 2.1.1.163
   2-Demethylmenaquinol 8 + S-Adenosyl-L-methionine → S-Adenosyl-L-homocysteine + H+ + Menaquinol 8  (cytosol)

34. Hydroxybenzoate octaprenyltransferase, EC 2.5.1.39
   4-Hydroxybenzoate + All-trans-Octaprenyl diphosphate → 3-Octaprenyl-4-hydroxybenzoate + Diphosphate  (cytosol)

35. Octaprenyl-hydroxybenzoate decarboxylase, EC 4.1.1.98
   3-Octaprenyl-4-hydroxybenzoate + H+ → 2-Octaprenylphenol + CO2  (cytosol)
   Genes: k141_19_32 or k141_19_34 or (k141_19_32 and k141_19_34)

36. 2-Octaprenylphenol hydroxylase
   2-Octaprenylphenol + 0.5 O2 → 2-Octaprenyl-6-hydroxyphenol  (cytosol)

37. Undecaprenyl diphosphate synthase, EC 2.5.1.31
   Farnesyl diphosphate + 8 Isopentenyl diphosphate + H+ → 8 Diphosphate + Undecaprenyl diphosphate  (cytosol)
   Genes: k141_68_19 or (k141_12_19 and k141_68_19)

38. 1-hydroxy-2-methyl-2-(E)-butenyl 4-diphosphate reductase (ipdp), EC 1.17.1.2
   1-hydroxy-2-methyl-2-(E)-butenyl 4-diphosphate + H+ + Nicotinamide adenine dinucleotide - reduced → H2O + Isopentenyl diphosphate + Nicotinamide adenine dinucleotide  (cytosol)
   Genes: k141_83_102 or k141_8_66

39. Thiazole phosphate synthesis
   ATP + L-Cysteine + 1-deoxy-D-xylulose 5-phosphate + L-Tyrosine → 4-Hydroxy-benzyl alcohol + 4-Methyl-5-(2-phosphoethyl)-thiazole + L-Alanine + AMP + CO2 + H2O + H+ + Diphosphate  (cytosol)
   Genes: k141_0_202 or k141_0_33 or k141_0_34

40. Thiamine-phosphate diphosphorylase, EC 2.5.1.3
   2-Methyl-4-amino-5-hydroxymethylpyrimidine diphosphate + 4-Methyl-5-(2-phosphoethyl)-thiazole + H+ → Diphosphate + Thiamin monophosphate  (cytosol)
   Genes: k141_62_96 or k141_62_97

41. Thiamine-phosphate kinase, EC 2.7.4.16
   ATP + Thiamin monophosphate → ADP + Thiamine diphosphate  (cytosol)

42. Thiamin pyrophosphatase, EC 3.6.1.-, 3.6.1.15
   H2O + Thiamine diphosphate → H+ + Phosphate + Thiamin monophosphate  (cytosol)
   Genes: k141_0_12

43. Alanine transaminase
   L-Alanine + Pyridoxal 5'-phosphate → Pyridoxamine 5'-phosphate + Pyruvate  (cytosol)
   Genes: k141_52_13

44. Pyridoxal 5-phosphate phosphatase, EC 3.1.3.74
   H2O + Pyridoxal 5'-phosphate → Phosphate + Pyridoxal  (cytosol)
   Genes: k141_46_50 or k141_62_43

45. 4-aminobenzoate synthase, EC 4.1.3.38
   4-amino-4-deoxychorismate → 4-Aminobenzoate + H+ + Pyruvate  (cytosol)
   Genes: k141_88_71

46. Adenosyl cobinamide kinase, EC 2.7.1.156
   Adenosyl cobinamide + ATP → Adenosyl cobinamide phosphate + ADP + H+  (cytosol)
   Genes: k141_75_105

47. 5-amino-6-(5-phosphoribosylamino)uracil reductase, EC 1.1.1.193
   5-Amino-6-(5'-phosphoribosylamino)uracil + H+ + Nicotinamide adenine dinucleotide phosphate - reduced → 5-Amino-6-(5'-phosphoribitylamino)uracil + Nicotinamide adenine dinucleotide phosphate  (cytosol)
   Genes: k141_19_16

48. Pyrimidine phosphatase, EC 3.1.3.-, 3.1.3.104
   5-Amino-6-(5'-phosphoribitylamino)uracil + H2O → 4-(1-D-Ribitylamino)-5-aminouracil + Phosphate  (cytosol)
   Genes: k141_26_19

49. 3,4-Dihydroxy-2-butanone-4-phosphate synthase, EC 4.1.99.12
   D-Ribulose 5-phosphate → 3,4-dihydroxy-2-butanone 4-phosphate + Formate  (cytosol)

50. Dihydromonapterin reductase
   Dihydromonapterin + H+ + Nicotinamide adenine dinucleotide phosphate - reduced → Nicotinamide adenine dinucleotide phosphate + Tetrahydromonapterin  (cytosol)
   Genes: k141_19_50

51. Erythrose 4-phosphate dehydrogenase, EC 1.2.1.72
   D-Erythrose 4-phosphate + H2O + Nicotinamide adenine dinucleotide ⇌ 4-Phospho-D-erythronate + 2 H+ + Nicotinamide adenine dinucleotide - reduced  (cytosol)
   Genes: k141_91_86

52. Erythronate 4-phosphate (4per) dehydrogenase, EC 1.1.1.290
   4-Phospho-D-erythronate + Nicotinamide adenine dinucleotide ⇌ H+ + Nicotinamide adenine dinucleotide - reduced + 2-Oxo-3-hydroxy-4-phosphobutanoate  (cytosol)
   Genes: k141_84_10

53. Ferrochelatase, EC 4.99.1.1
   Fe2+ + Protoporphyrin → 2 H+ + Protoheme  (cytosol)

54. GDP diphosphokinase, EC 2.7.6.5
   ATP + GDP → AMP + H+ + Guanosine 3',5'-bis(diphosphate)  (cytosol)
   Genes: k141_26_3 or k141_83_38

55. Guanosine-3',5'-bis(diphosphate) 3'-diphosphatase, EC 3.1.7.2
   H2O + Guanosine 3',5'-bis(diphosphate) → GDP + Diphosphate  (cytosol)
   Genes: k141_26_3 or k141_83_38

56. Glutathione oxidoreductase, EC 1.8.1.7
   Oxidized glutathione + H+ + Nicotinamide adenine dinucleotide phosphate - reduced ⇌ 2 Reduced glutathione + Nicotinamide adenine dinucleotide phosphate  (cytosol)
   Genes: k141_83_3 or k141_91_176

57. Glutathione hydralase (periplasmic), EC 3.4.19.13
   Reduced glutathione + H2O → Cys Gly + L-Glutamate  (periplasm)

58. GTP cyclohydrolase I, EC 3.5.4.16
   GTP + H2O → 2-Amino-4-hydroxy-6-(erythro-1,2,3-trihydroxypropyl)dihydropteridine triphosphate + Formate + H+  (cytosol)
   Genes: k141_0_98 or k141_35_96

59. Dihydroneopterin triphosphate pyrophosphatase, EC 3.6.1.67
   2-Amino-4-hydroxy-6-(erythro-1,2,3-trihydroxypropyl)dihydropteridine triphosphate + H2O → Dihydroneopterin monophosphate + H+ + Diphosphate  (cytosol)
   Genes: k141_62_111 or k141_75_36

60. Dihydroneopterin monophosphate dephosphorylase, EC 3.6.1.-
   Dihydroneopterin monophosphate + H2O → Dihydroneopterin + Phosphate  (cytosol)
   Genes: k141_62_111 or k141_75_36 or k141_83_201

61. Dihydroneopterin aldolase reversible, EC 4.1.2.25
   Dihydroneopterin ⇌ 6-hydroxymethyl dihydropterin + Glycolaldehyde  (cytosol)

62. 6-hydroxymethyl-dihydropterin pyrophosphokinase, EC 2.7.6.3
   6-hydroxymethyl dihydropterin + ATP → 6-hydroxymethyl-dihydropterin pyrophosphate + AMP + H+  (cytosol)
   Genes: k141_19_91 or k141_19_93

63. GTP diphosphokinase, EC 2.7.6.5
   ATP + GTP → AMP + Guanosine 3'-diphosphate 5'-triphosphate + H+  (cytosol)
   Genes: k141_26_3 or k141_83_38

64. Guanosine 3'-diphosphate 5'-triphosphate 3'-diphosphatase, EC 3.1.7.2
   Guanosine 3'-diphosphate 5'-triphosphate + H2O → GTP + Diphosphate  (cytosol)
   Genes: k141_83_38

65. Guanosine-5'-triphosphate,3'-diphosphate diphosphatase, EC 3.6.1.11, 3.6.1.40
   Guanosine 3'-diphosphate 5'-triphosphate + H2O → H+ + Phosphate + Guanosine 3',5'-bis(diphosphate)  (cytosol)
   Genes: k141_62_32

66. Hydroxyethylthiazole kinase, EC 2.7.1.50
   4-Methyl-5-(2-hydroxyethyl)-thiazole + ATP → 4-Methyl-5-(2-phosphoethyl)-thiazole + ADP + H+  (cytosol)
   Genes: k141_62_95 or k141_62_96

67. Hydroxymethylpyrimidine kinase (ATP), EC 2.7.1.49
   4-Amino-5-hydroxymethyl-2-methylpyrimidine + ATP → 4-Amino-2-methyl-5-phosphomethylpyrimidine + ADP + H+  (cytosol)
   Genes: k141_62_97

68. Phosphomethylpyrimidine kinase, EC 2.7.4.7
   4-Amino-2-methyl-5-phosphomethylpyrimidine + ATP → 2-Methyl-4-amino-5-hydroxymethylpyrimidine diphosphate + ADP  (cytosol)
   Genes: k141_0_185 or k141_62_97

69. 2-Methyl-4-amino-5-hydroxymethylpyrimidine diphosphatase
   2-Methyl-4-amino-5-hydroxymethylpyrimidine diphosphate + H2O → 4-Amino-2-methyl-5-phosphomethylpyrimidine + H+ + Phosphate  (cytosol)
   Genes: k141_62_43

70. Isochorismate synthase, EC 5.4.4.2
   Chorismate ⇌ Isochorismate  (cytosol)

71. Isochorismatase, EC 3.3.2.1
   H2O + Isochorismate → 2,3-Dihydro-2,3-dihydroxybenzoate + Pyruvate  (cytosol)
   Genes: k141_65_16

72. 2,3-dihydro-2,3-dihydroxybenzoate dehydrogenase, EC 1.3.1.28
   2,3-Dihydro-2,3-dihydroxybenzoate + Nicotinamide adenine dinucleotide ⇌ 2,3-Dihydroxybenzoate + H+ + Nicotinamide adenine dinucleotide - reduced  (cytosol)
   Genes: k141_76_15 or k141_91_228

73. L threonine kinase, EC 2.7.1.177
   ATP + L-Threonine → ADP + H+ + L-Threonine O-3-phosphate  (cytosol)
   Genes: k141_75_101 or k141_83_134

74. L threonine phosphate decarboxylase, EC 4.1.1.81
   H+ + L-Threonine O-3-phosphate → D-1-Aminopropan-2-ol O-phosphate + CO2  (cytosol)
   Genes: k141_75_110

75. NAD diphosphatase, EC 3.6.1.22, 3.6.1.9
   H2O + Nicotinamide adenine dinucleotide → AMP + 2 H+ + NMN  (cytosol)
   Genes: k141_19_112 or k141_4_7

76. Nicotinamide-nucleotide adenylyltransferase, EC 2.7.7.1, 2.7.7.18
   ATP + H+ + NMN → Nicotinamide adenine dinucleotide + Diphosphate  (cytosol)
   Genes: k141_88_64

77. Nicotinamide-nucleotide amidase, EC 3.5.1.42
   H2O + NMN → Ammonium + Nicotinate D-ribonucleotide  (cytosol)
   Genes: k141_91_87

78. NAD kinase, EC 2.7.1.23
   ATP + Nicotinamide adenine dinucleotide → ADP + H+ + Nicotinamide adenine dinucleotide phosphate  (cytosol)
   Genes: k141_26_2

79. NAD nucleosidase, EC 3.2.2.5, 3.2.2.6, 3.5.1.-
   H2O + Nicotinamide adenine dinucleotide → ADPribose + H+ + Nicotinamide  (cytosol)

80. Nicotinamidase, EC 3.5.1.19
   H2O + Nicotinamide → Nicotinate + Ammonium  (cytosol)

81. Nicotinic acid mononucleotide pyrophosphorylase, EC 6.3.4.21
   ATP + H2O + Nicotinate + 5-Phospho-alpha-D-ribose 1-diphosphate → ADP + Nicotinate D-ribonucleotide + Phosphate + Diphosphate  (cytosol)
   Genes: k141_65_15

82. NAD synthase (nh3), EC 6.3.1.5, 6.3.5.1
   ATP + Deamino-NAD+ + Ammonium → AMP + H+ + Nicotinamide adenine dinucleotide + Diphosphate  (cytosol)
   Genes: k141_88_63

83. Naphthoate synthase, EC 4.1.3.36
   O-Succinylbenzoyl-CoA → Coenzyme A + 1,4-Dihydroxy-2-naphthoate  (cytosol)

84. PDBL_3
   Dihydroxyacetone phosphate + L-Glutamine + D-Ribulose 5-phosphate → L-Glutamate + 3 H2O + H+ + Phosphate + Pyridoxal 5'-phosphate  (cytosol)
   Genes: k141_75_4 and k141_75_5

85. PDBL_4
   Dihydroxyacetone phosphate + L-Glutamine + Alpha-D-Ribose 5-phosphate → L-Glutamate + 3 H2O + H+ + Phosphate + Pyridoxal 5'-phosphate  (cytosol)
   Genes: k141_75_4 and k141_75_5

86. Riboflavin synthase, EC 2.5.1.9
   2 6,7-Dimethyl-8-(1-D-ribityl)lumazine → 4-(1-D-Ribitylamino)-5-aminouracil + Riboflavin C17H20N4O6  (cytosol)

87. Flavin reductase, EC 1.5.1.30, 1.5.1.41
   H+ + Nicotinamide adenine dinucleotide phosphate - reduced + Riboflavin C17H20N4O6 → Nicotinamide adenine dinucleotide phosphate + Reduced riboflavin  (cytosol)
   Genes: k141_91_137

88. Riboflavin kinase, EC 2.7.1.26
   ATP + Riboflavin C17H20N4O6 → ADP + FMN C17H19N4O9P + H+  (cytosol)
   Genes: k141_65_27

89. FMN adenylyltransferase, EC 2.7.7.2
   ATP + FMN C17H19N4O9P + H+ → Flavin adenine dinucleotide oxidized + Diphosphate  (cytosol)
   Genes: k141_65_27

90. FMN reductase, EC 1.5.1.-, 1.5.1.36, 1.5.1.39, 1.5.1.41, 1.5.1.42
   FMN C17H19N4O9P + H+ + Nicotinamide adenine dinucleotide - reduced → Reduced FMN + Nicotinamide adenine dinucleotide  (cytosol)
   Genes: k141_0_153

91. FMN reductase, EC 1.5.1.-, 1.5.1.38, 1.5.1.39
   FMN C17H19N4O9P + H+ + Nicotinamide adenine dinucleotide phosphate - reduced → Reduced FMN + Nicotinamide adenine dinucleotide phosphate  (cytosol)
   Genes: k141_0_153 or k141_19_7 or k141_91_137

92. 3-methyl-2-oxobutanoate hydroxymethyltransferase, EC 2.1.2.11
   3-Methyl-2-oxobutanoate + H2O + 5,10-Methylenetetrahydrofolate → 2-Dehydropantoate + 5,6,7,8-Tetrahydrofolate  (cytosol)

93. 2-dehydropantoate 2-reductase, EC 1.1.1.169
   2-Dehydropantoate + H+ + Nicotinamide adenine dinucleotide phosphate - reduced → Nicotinamide adenine dinucleotide phosphate + (R)-Pantoate  (cytosol)

94. Pantothenate synthase, EC 6.3.2.1
   Beta-Alanine + ATP + (R)-Pantoate → AMP + H+ + (R)-Pantothenate + Diphosphate  (cytosol)
   Genes: k141_83_101

95. Pantothenate kinase, EC 2.7.1.33
   ATP + (R)-Pantothenate → D-4'-Phosphopantothenate + ADP + H+  (cytosol)
   Genes: k141_88_67 or k141_89_30

96. Phosphopantothenate-cysteine ligase, EC 6.3.2.5
   D-4'-Phosphopantothenate + CTP + L-Cysteine → N-((R)-4-Phosphopantothenoyl)-L-cysteine + CMP + H+ + Diphosphate  (cytosol)
   Genes: k141_89_31

97. Phosphopantothenoylcysteine decarboxylase, EC 4.1.1.36
   N-((R)-4-Phosphopantothenoyl)-L-cysteine + H+ → CO2 + Pantetheine 4'-phosphate  (cytosol)
   Genes: k141_89_31

98. Pantetheine-phosphate adenylyltransferase, EC 2.7.7.3
   ATP + H+ + Pantetheine 4'-phosphate → Dephospho-CoA + Diphosphate  (cytosol)
   Genes: k141_80_18

99. Dephospho-CoA kinase, EC 2.7.1.24
   ATP + Dephospho-CoA → ADP + Coenzyme A + H+  (cytosol)
   Genes: k141_12_39

100. Quinolinate synthase, EC 2.5.1.72
   Dihydroxyacetone phosphate + Iminoaspartate → 2 H2O + Phosphate + Quinolinate  (cytosol)

101. Nicotinate-nucleotide diphosphorylase (carboxylating), EC 2.4.2.19
   2 H+ + 5-Phospho-alpha-D-ribose 1-diphosphate + Quinolinate → CO2 + Nicotinate D-ribonucleotide + Diphosphate  (cytosol)

102. Pyridoxine 5-phosphate phosphatase, EC 3.1.3.74
   H2O + Pyridoxine 5'-phosphate → Phosphate + Pyridoxine  (cytosol)
   Genes: k141_46_50

103. Pyridoxine kinase, EC 2.7.1.35
   ATP + Pyridoxine → ADP + H+ + Pyridoxine 5'-phosphate  (cytosol)

Genes: k141_62_43, k141_0_142, k141_91_209, k141_88_65, k141_88_71, k141_75_105, k141_52_13, k141_19_16, k141_46_67, k141_0_117, k141_65_25, k141_76_15, k141_91_228, k141_19_50, k141_19_93, k141_83_77, k141_83_78, k141_60_5, k141_19_32, k141_19_33, k141_12_19, k141_35_67, k141_83_102, k141_8_66, k141_62_111, k141_75_36, k141_83_201, k141_12_39, k141_68_21, k141_19_77, k141_35_66, k141_91_86, k141_91_137, k141_65_27, k141_0_153, k141_19_7, k141_8_149, k141_26_3, k141_83_38, k141_8_150, k141_4_5, k141_91_11, k141_68_19, k141_83_3, k141_91_176, k141_0_98, k141_35_96, k141_62_32, k141_62_95, k141_62_96, k141_8_147, k141_62_97, k141_19_91, k141_65_16, k141_75_101, k141_83_134, k141_8_60, k141_91_9, k141_91_4, k141_19_112, k141_4_7, k141_26_2, k141_88_63, k141_65_15, k141_88_64, k141_91_87, k141_19_34, k141_83_101, k141_75_4, k141_75_5, k141_46_50, k141_84_10, k141_26_19, k141_0_185, k141_88_67, k141_89_30, k141_8_145, k141_89_31, k141_80_18, k141_8_144, k141_8_146, k141_0_12, k141_75_110, k141_0_202, k141_0_33, k141_0_34